# Metabolic pathways - Cajanus cajan (pigeon pea) (part 4 of 13)
KEGG pathway ccaj01100
Organism: Cajanus cajan (pigeon pea) (Eukaryotes > Plants > Eudicots > Pea family)
Derived from the reference map by orthology, which does not show that the pathway is active here.

## Methionine biosynthesis, aspartate => homoserine => methionine (module M00017, complete in this genome)
1. L-Aspartate <=> 4-Phospho-L-aspartate. Reaction R00480 (109814628, 109807745, 109807968), as in step 1 of module M00527.
2. 4-Phospho-L-aspartate <=> L-Aspartate 4-semialdehyde. Reaction R02291 (109803603), as in step 2 of module M00527.
3. L-Aspartate 4-semialdehyde <=> L-Homoserine. L-Homoserine + NAD+ <=> L-Aspartate 4-semialdehyde + NADH + H+ (R01773, EC 1.1.1.3). Catalysed by bifunctional aspartokinase / homoserine dehydrogenase 1: 109807745, 109807968. Alternatively: L-Homoserine + NADP+ <=> L-Aspartate 4-semialdehyde + NADPH + H+ (R01775, EC 1.1.1.3). Catalysed by bifunctional aspartokinase / homoserine dehydrogenase 1: 109807745, 109807968.
4. L-Homoserine <=> O-Succinyl-L-homoserine. Reaction R01777. No gene is listed for this step.
5. O-Succinyl-L-homoserine <=> L-Cystathionine. Reaction R03260. No gene is listed for this step.
6. From the product of step 3: L-Homoserine <=> O-Phospho-L-homoserine. ATP + L-Homoserine <=> ADP + O-Phospho-L-homoserine (R01771, EC 2.7.1.39). Catalysed by homoserine kinase: 109819277.
7. O-Phospho-L-homoserine <=> L-Cystathionine. O-Phospho-L-homoserine + L-Cysteine <=> L-Cystathionine + Orthophosphate (R13363, EC 2.5.1.160). Catalysed by plant cystathionine gamma-synthase: MTO1 (109802197).
8. L-Cystathionine <=> L-Homocysteine. L-Cystathionine + H2O <=> L-Homocysteine + Ammonia + Pyruvate (R01286, EC 4.4.1.13). Catalysed by cysteine-S-conjugate beta-lyase: CBL (109815629).
9. L-Homocysteine <=> L-Methionine. 5-Methyltetrahydropteroyltri-L-glutamate + L-Homocysteine <=> Tetrahydropteroyltri-L-glutamate + L-Methionine (R04405, EC 2.1.1.14). Catalysed by 5-methyltetrahydropteroyltriglutamate--homocysteine methyltransferase: 109805702, 109808534, 109819184.

## Gibberellin A12 biosynthesis, plants, GAPP => GA12 (module M00927, complete in this genome)
1. Geranylgeranyl diphosphate <=> ent-Copalyl diphosphate (R02068, EC 5.5.1.13). Catalysed by ent-copalyl diphosphate synthase: 109797402, 109797984.
2. ent-Copalyl diphosphate <=> ent-Kaurene. ent-Copalyl diphosphate <=> ent-Kaurene + Diphosphate (R05092, EC 4.2.3.19). Catalysed by ent-kaurene synthase: GA2 (109816872).
3. ent-Kaurene <=> Kaur-16-en-18-ol. ent-Kaurene + [Reduced NADPH---hemoprotein reductase] + Oxygen <=> Kaur-16-en-18-ol + [Oxidized NADPH---hemoprotein reductase] + H2O (R06291, EC 1.14.14.86). Catalysed by ent-kaurene oxidase: 109812642, 109817002.
4. Kaur-16-en-18-ol <=> Kaur-16-en-18-al. Kaur-16-en-18-ol + [Reduced NADPH---hemoprotein reductase] + Oxygen <=> Kaur-16-en-18-al + [Oxidized NADPH---hemoprotein reductase] + 2 H2O (R06292, EC 1.14.14.86). Catalysed by ent-kaurene oxidase: 109812642, 109817002.
5. Kaur-16-en-18-al <=> Kaur-16-en-18-oic acid. Kaur-16-en-18-al + [Reduced NADPH---hemoprotein reductase] + Oxygen <=> Kaur-16-en-18-oic acid + [Oxidized NADPH---hemoprotein reductase] + H2O (R06293, EC 1.14.14.86). Catalysed by ent-kaurene oxidase: 109812642, 109817002.
6. Kaur-16-en-18-oic acid <=> ent-7alpha-Hydroxykaur-16-en-19-oic acid. Kaur-16-en-18-oic acid + [Reduced NADPH---hemoprotein reductase] + Oxygen <=> ent-7alpha-Hydroxykaur-16-en-19-oic acid + [Oxidized NADPH---hemoprotein reductase] + H2O (R06294, EC 1.14.14.107). Catalysed by ent-kaurenoic acid monooxygenase: 109811458, 109811471.
7. ent-7alpha-Hydroxykaur-16-en-19-oic acid <=> Gibberellin A12 aldehyde. ent-7alpha-Hydroxykaur-16-en-19-oic acid + [Reduced NADPH---hemoprotein reductase] + Oxygen <=> Gibberellin A12 aldehyde + [Oxidized NADPH---hemoprotein reductase] + 2 H2O (R06295, EC 1.14.14.107). Catalysed by ent-kaurenoic acid monooxygenase: 109811458, 109811471.
8. Gibberellin A12 aldehyde <=> Gibberellin A12. Gibberellin A12 aldehyde + [Reduced NADPH---hemoprotein reductase] + Oxygen <=> Gibberellin A12 + [Oxidized NADPH---hemoprotein reductase] + H2O (R06297, EC 1.14.14.107). Catalysed by ent-kaurenoic acid monooxygenase: 109811458, 109811471.

## Gibberellin A4/A1 biosynthesis, plants, GA12/GA53 => GA4/GA1 (module M00928, complete in this genome)
1. Gibberellin A12 <=> Gibberellin A15 open lactone. Gibberellin A12 + 2-Oxoglutarate + Oxygen <=> Gibberellin A15 open lactone + Succinate + CO2 (R06322, EC 1.14.11.12). Catalysed by gibberellin-44 dioxygenase: 109788275, 109790335, 109790470, 109792262, 109796072, 109809540, 109817008, 109818734.
2. Gibberellin A15 open lactone <=> Gibberellin A24. Gibberellin A15 open lactone + 2-Oxoglutarate + Oxygen <=> Gibberellin A24 + Succinate + CO2 + H2O (R06323, EC 1.14.11.12). Catalysed by gibberellin-44 dioxygenase: 109788275, 109790335, 109790470, 109792262, 109796072, 109809540, 109817008, 109818734.
3. Gibberellin A24 <=> Gibberellin A9. Gibberellin A24 <=> Gibberellin A9 + CO2 (R06326, EC 1.14.11.12). Catalysed by gibberellin-44 dioxygenase: 109788275, 109790335, 109790470, 109792262, 109796072, 109809540, 109817008, 109818734.
4. Gibberellin A9 <=> Gibberellin A4. Gibberellin A9 + 2-Oxoglutarate + Oxygen <=> Gibberellin A4 + Succinate + CO2 (R06336, EC 1.14.11.15). Catalysed by gibberellin 3beta-dioxygenase: 109788607, 109792110, 109805633, 109809110, 109809452.
5. New starting compound: Gibberellin A53 <=> Gibberellin A44 diacid. Gibberellin A53 + 2-Oxoglutarate + Oxygen <=> Gibberellin A44 diacid + Succinate + CO2 (R05097, EC 1.14.11.12). Catalysed by gibberellin-44 dioxygenase: 109788275, 109790335, 109790470, 109792262, 109796072, 109809540, 109817008, 109818734.
6. Gibberellin A44 diacid <=> Gibberellin A19. Gibberellin A44 diacid + 2-Oxoglutarate + Oxygen <=> Gibberellin A19 + Succinate + CO2 + H2O (R03806, EC 1.14.11.12). Catalysed by gibberellin-44 dioxygenase: 109788275, 109790335, 109790470, 109792262, 109796072, 109809540, 109817008, 109818734.
7. Gibberellin A19 <=> Gibberellin A20. Gibberellin A19 + 2 2-Oxoglutarate + 2 Oxygen <=> Gibberellin A20 + 3 CO2 + 2 Succinate + H2O (R03807, EC 1.14.11.12). Catalysed by gibberellin-44 dioxygenase: 109788275, 109790335, 109790470, 109792262, 109796072, 109809540, 109817008, 109818734.
8. Gibberellin A20 <=> Gibberellin A1. Gibberellin A20 + 2-Oxoglutarate + Oxygen <=> Gibberellin A1 + Succinate + CO2 (R03009, EC 1.14.11.15). Catalysed by gibberellin 3beta-dioxygenase: 109788607, 109792110, 109805633, 109809110, 109809452.

## Shikimate pathway, phosphoenolpyruvate + erythrose-4P => chorismate (module M00022, complete in this genome)
1. Phosphoenolpyruvate + D-Erythrose 4-phosphate <=> 2-Dehydro-3-deoxy-D-arabino-heptonate 7-phosphate. Phosphoenolpyruvate + D-Erythrose 4-phosphate + H2O <=> 2-Dehydro-3-deoxy-D-arabino-heptonate 7-phosphate + Orthophosphate (R01826, EC 2.5.1.54). Catalysed by 3-deoxy-7-phosphoheptulonate synthase: 109804360, 109815134, 109816983.
2. 2-Dehydro-3-deoxy-D-arabino-heptonate 7-phosphate <=> 3-Dehydroquinate. 2-Dehydro-3-deoxy-D-arabino-heptonate 7-phosphate <=> 3-Dehydroquinate + Orthophosphate (R03083, EC 4.2.3.4). Catalysed by 3-dehydroquinate synthase: 109800929.
3. 3-Dehydroquinate <=> 3-Dehydroshikimate. 3-Dehydroquinate <=> 3-Dehydroshikimate + H2O (R03084, EC 4.2.1.10). Catalysed by 3-dehydroquinate dehydratase / shikimate dehydrogenase: 109789911, 109789924, 109794534, 109803351, MEE32 (109805092), 109812186.
4. 3-Dehydroshikimate <=> Shikimate. Shikimate + NADP+ <=> 3-Dehydroshikimate + NADPH + H+ (R02413, EC 1.1.1.25). Catalysed by 3-dehydroquinate dehydratase / shikimate dehydrogenase: 109789911, 109789924, 109794534, 109803351, MEE32, 109812186.
5. Shikimate <=> Shikimate 3-phosphate. ATP + Shikimate <=> ADP + Shikimate 3-phosphate (R02412, EC 2.7.1.71). Catalysed by shikimate kinase: SK1 (109791914), 109796121.
6. Shikimate 3-phosphate <=> 5-O-(1-Carboxyvinyl)-3-phosphoshikimate. Phosphoenolpyruvate + Shikimate 3-phosphate <=> Orthophosphate + 5-O-(1-Carboxyvinyl)-3-phosphoshikimate (R03460, EC 2.5.1.19). Catalysed by 3-phosphoshikimate 1-carboxyvinyltransferase: 109794553.
7. 5-O-(1-Carboxyvinyl)-3-phosphoshikimate <=> Chorismate. 5-O-(1-Carboxyvinyl)-3-phosphoshikimate <=> Chorismate + Orthophosphate (R01714, EC 4.2.3.5). Catalysed by chorismate synthase: EMB1144 (109815296).

## Castasterone biosynthesis, plants, campesterol => castasterone (module M00371, complete in this genome)
1. Campesterol <=> 22alpha-Hydroxy-campesterol. Campesterol + Oxygen + [Reduced NADPH---hemoprotein reductase] <=> 22alpha-Hydroxy-campesterol + [Oxidized NADPH---hemoprotein reductase] + H2O (R07445, EC 1.14.14.178). Catalysed by steroid 22S-hydroxylase: DWF4 (109801635), 109810494; steroid 22S-hydroxylase: CYP724A1 (109793322).
2. 22alpha-Hydroxy-campesterol <=> (22S)-22-Hydroxycampest-4-en-3-one. 22alpha-Hydroxy-campesterol + [Reduced NADPH---hemoprotein reductase] + Oxygen <=> (22S)-22-Hydroxycampest-4-en-3-one + [Oxidized NADPH---hemoprotein reductase] + 2 H2O (R07446, EC 1.14.19.79). Catalysed by 3beta,22alpha-dihydroxysteroid 3-dehydrogenase: CPD (109790810), 109805365.
3. (22S)-22-Hydroxycampest-4-en-3-one <=> 22alpha-Hydroxy-5alpha-campestan-3-one. (22S)-22-Hydroxycampest-4-en-3-one + NADPH + H+ <=> 22alpha-Hydroxy-5alpha-campestan-3-one + NADP+ (R07447, EC 1.3.1.22). Catalysed by steroid 5-alpha-reductase: DET2 (109815063).
4. 22alpha-Hydroxy-5alpha-campestan-3-one <=> 3-Dehydro-6-deoxoteasterone. 22alpha-Hydroxy-5alpha-campestan-3-one + [Reduced NADPH---hemoprotein reductase] + Oxygen <=> 3-Dehydro-6-deoxoteasterone + [Oxidized NADPH---hemoprotein reductase] + H2O (R07791, EC 1.14.14.147). Catalysed by 3-epi-6-deoxocathasterone 23-monooxygenase: ROT3 (109801110), 109814118; 3-epi-6-deoxocathasterone 23-monooxygenase: CYP90D1 (109809062).
5. 3-Dehydro-6-deoxoteasterone <=> 6-Deoxotyphasterol. Reaction R07473. No gene is listed for this step.
6. 6-Deoxotyphasterol <=> 6-Deoxocastasterone. 6-Deoxotyphasterol + NADPH + H+ + Oxygen <=> 6-Deoxocastasterone + NADP+ + H2O (R07474, EC 1.14.-.-). Catalysed by typhasterol/6-deoxotyphasterol 2alpha-hydroxylase: 109812627.
7. 6-Deoxocastasterone <=> 6alpha-Hydroxycastasterone. 6-Deoxocastasterone + Oxygen + [Reduced NADPH---hemoprotein reductase] <=> 6alpha-Hydroxycastasterone + H2O + [Oxidized NADPH---hemoprotein reductase] (R07450, EC 1.14.14.179). Catalysed by brassinosteroid 6-oxygenase: 109796264, 109797613, 109813276, 109818989.
8. 6alpha-Hydroxycastasterone <=> Castasterone. 6alpha-Hydroxycastasterone + Oxygen + [Reduced NADPH---hemoprotein reductase] <=> Castasterone + 2 H2O + [Oxidized NADPH---hemoprotein reductase] (R07451, EC 1.14.14.179). Catalysed by brassinosteroid 6-oxygenase: 109796264, 109797613, 109813276, 109818989.

## C5 isoprenoid biosynthesis, mevalonate pathway (module M00095, complete in this genome)
1. Acetyl-CoA <=> Acetoacetyl-CoA. Reaction R00238 (109811393, 109814357, 109800286, 109812354), as in step 28 of module M00087.
2. Acetoacetyl-CoA + Acetyl-CoA <=> (S)-3-Hydroxy-3-methylglutaryl-CoA. (S)-3-Hydroxy-3-methylglutaryl-CoA + CoA <=> Acetyl-CoA + H2O + Acetoacetyl-CoA (R01978, EC 2.3.3.10). Catalysed by hydroxymethylglutaryl-CoA synthase: HMGS (109800986), 109809140.
3. (S)-3-Hydroxy-3-methylglutaryl-CoA <=> (R)-Mevalonate. (R)-Mevalonate + CoA + 2 NADP+ <=> (S)-3-Hydroxy-3-methylglutaryl-CoA + 2 NADPH + 2 H+ (R02082, EC 1.1.1.34). Catalysed by hydroxymethylglutaryl-CoA reductase (NADPH): HMG1 (109789279), 109807923, 109809026, 109817020.
4. (R)-Mevalonate <=> (R)-5-Phosphomevalonate. ATP + (R)-Mevalonate <=> ADP + (R)-5-Phosphomevalonate (R02245, EC 2.7.1.36). Catalysed by mevalonate kinase: MK (109796095).
5. (R)-5-Phosphomevalonate <=> (R)-5-Diphosphomevalonate. ATP + (R)-5-Phosphomevalonate <=> ADP + (R)-5-Diphosphomevalonate (R03245, EC 2.7.4.2). Catalysed by phosphomevalonate kinase: 109796716.
6. (R)-5-Diphosphomevalonate <=> Isopentenyl diphosphate. ATP + (R)-5-Diphosphomevalonate <=> ADP + Orthophosphate + Isopentenyl diphosphate + CO2 (R01121, EC 4.1.1.33). Catalysed by diphosphomevalonate decarboxylase: 109796777.
7. Isopentenyl diphosphate <=> Dimethylallyl diphosphate. Reaction R01123 (109802969), as in step 8 of module M00096.

## Tryptophan biosynthesis, chorismate => tryptophan (module M00023, complete in this genome)
1. Chorismate <=> Anthranilate. Chorismate + Ammonia <=> Anthranilate + Pyruvate + H2O (R00985, EC 4.1.3.27). Catalysed by anthranilate synthase component I: 109795734, 109797069, 109798399; anthranilate synthase component II: 109793329. Alternatively: Chorismate + L-Glutamine <=> Anthranilate + Pyruvate + L-Glutamate (R00986, EC 4.1.3.27). Catalysed by anthranilate synthase component I: 109795734, 109797069, 109798399; anthranilate synthase component II: 109793329.
2. Anthranilate <=> N-(5-Phospho-D-ribosyl)anthranilate. N-(5-Phospho-D-ribosyl)anthranilate + Diphosphate <=> Anthranilate + 5-Phospho-alpha-D-ribose 1-diphosphate (R01073, EC 2.4.2.18). Catalysed by anthranilate phosphoribosyltransferase: TRP1 (109811777).
3. N-(5-Phospho-D-ribosyl)anthranilate <=> 1-(2-Carboxyphenylamino)-1-deoxy-D-ribulose 5-phosphate (R03509, EC 5.3.1.24). Catalysed by phosphoribosylanthranilate isomerase: 109807173, 109808554, 109808806, 109812569.
4. 1-(2-Carboxyphenylamino)-1-deoxy-D-ribulose 5-phosphate <=> Indoleglycerol phosphate. 1-(2-Carboxyphenylamino)-1-deoxy-D-ribulose 5-phosphate <=> Indoleglycerol phosphate + CO2 + H2O (R03508, EC 4.1.1.48). Catalysed by indole-3-glycerol phosphate synthase: 109807228.
5. Indoleglycerol phosphate <=> L-Tryptophan. L-Serine + Indoleglycerol phosphate <=> L-Tryptophan + D-Glyceraldehyde 3-phosphate + H2O (R02722, EC 4.2.1.20). Catalysed by tryptophan synthase alpha chain: 109809372; tryptophan synthase beta chain: 109805060, 109805245; tryptophan synthase beta chain: TSBTYPE2 (109818793).

## Ornithine biosynthesis, glutamate => ornithine (module M00028, complete in this genome)
1. L-Glutamate <=> N-Acetyl-L-glutamate. Acetyl-CoA + L-Glutamate <=> CoA + N-Acetyl-L-glutamate (R00259, EC 2.3.1.1). Catalysed by glutamate N-acetyltransferase / amino-acid N-acetyltransferase: 109795095; amino-acid N-acetyltransferase: 109811128, 109814912.
2. N-Acetyl-L-glutamate <=> N-Acetyl-L-glutamate 5-phosphate. ATP + N-Acetyl-L-glutamate <=> ADP + N-Acetyl-L-glutamate 5-phosphate (R02649, EC 2.7.2.8). Catalysed by acetylglutamate kinase: NAGK (109808881).
3. N-Acetyl-L-glutamate 5-phosphate <=> N-Acetyl-L-glutamate 5-semialdehyde. N-Acetyl-L-glutamate 5-semialdehyde + Orthophosphate + NADP+ <=> N-Acetyl-L-glutamate 5-phosphate + NADPH + H+ (R03443, EC 1.2.1.38). Catalysed by N-acetyl-gamma-glutamyl-phosphate reductase: 109800313.
4. N-Acetyl-L-glutamate 5-semialdehyde <=> N-Acetylornithine. N-Acetylornithine + 2-Oxoglutarate <=> N-Acetyl-L-glutamate 5-semialdehyde + L-Glutamate (R02283, EC 2.6.1.11). Catalysed by acetylornithine aminotransferase: WIN1 (109787888).
5. N-Acetylornithine <=> L-Ornithine. N-Acetylornithine + H2O <=> Acetate + L-Ornithine (R00669, EC 3.5.1.14, 3.5.1.16). Catalysed by acetylornithine deacetylase: 109800630; aminoacylase: AQI (109815996), 109817938. Alternatively: N-Acetylornithine + L-Glutamate <=> L-Ornithine + N-Acetyl-L-glutamate (R02282, EC 2.3.1.35). Catalysed by glutamate N-acetyltransferase / amino-acid N-acetyltransferase: 109795095.

## Pyrimidine degradation, uracil => beta-alanine, thymine => 3-aminoisobutanoate (module M00046, complete in this genome)
1. Uracil <=> 5,6-Dihydrouracil. 5,6-Dihydrouracil + NADP+ <=> Uracil + NADPH + H+ (R00978, EC 1.3.1.2). Catalysed by dihydropyrimidine dehydrogenase (NADP+): PYD1 (109787752).
2. 5,6-Dihydrouracil <=> 3-Ureidopropionate. 5,6-Dihydrouracil + H2O <=> 3-Ureidopropionate (R02269, EC 3.5.2.2). Catalysed by dihydropyrimidinase: 109804221, 109807755, 109807760.
3. 3-Ureidopropionate <=> beta-Alanine. 3-Ureidopropionate + H2O <=> beta-Alanine + CO2 + Ammonia (R00905, EC 3.5.1.6). Catalysed by beta-ureidopropionase: BETA-UP (109804897).
4. New starting compound: Thymine <=> (R)-5,6-Dihydrothymine. (R)-5,6-Dihydrothymine + NADP+ <=> Thymine + NADPH + H+ (R01415, EC 1.3.1.2). Catalysed by dihydropyrimidine dehydrogenase (NADP+): PYD1.
5. (R)-5,6-Dihydrothymine <=> (R)-3-Ureidoisobutyrate. (R)-5,6-Dihydrothymine + H2O <=> (R)-3-Ureidoisobutyrate (R03055, EC 3.5.2.2). Catalysed by dihydropyrimidinase: 109804221, 109807755, 109807760.
6. (R)-3-Ureidoisobutyrate <=> (R)-3-Amino-2-methylpropanoate. (R)-3-Ureidoisobutyrate + H2O <=> (R)-3-Amino-2-methylpropanoate + CO2 + Ammonia (R04666, EC 3.5.1.6). Catalysed by beta-ureidopropionase: BETA-UP.

## Glyoxylate cycle (module M00012, complete in this genome)
1. Acetyl-CoA + Oxaloacetate <=> Citrate. Reaction R00351 (109788936, ATCS, 109814674), as in step 1 of module M00009.
2. Citrate <=> cis-Aconitate. Reaction R01325 (ACO1, 109814233, 109817391), as in step 2 of module M00009.
3. cis-Aconitate <=> Isocitrate. Reaction R01900 (ACO1, 109814233, 109817391), as in step 2 of module M00009.
4. Isocitrate <=> Glyoxylate. Isocitrate <=> Succinate + Glyoxylate (R00479, EC 4.1.3.1). Catalysed by isocitrate/methylisocitrate lyase: ICL (109790422).
5. Acetyl-CoA + Glyoxylate <=> (S)-Malate. (S)-Malate + CoA <=> Acetyl-CoA + H2O + Glyoxylate (R00472, EC 2.3.3.9). Catalysed by malate synthase: 109800058, MLS (109800100).
6. (S)-Malate <=> Oxaloacetate. Reaction R00342 (109788860, 109805010, 109801047, MMDH1, MDH, 109809827), as in step 10 of module M00009.

## C4-dicarboxylic acid cycle, NAD - malic enzyme type (module M00171, complete in this genome)
1. Phosphoenolpyruvate <=> Oxaloacetate. Orthophosphate + Oxaloacetate <=> H2O + Phosphoenolpyruvate + CO2 (R00345, EC 4.1.1.31). Catalysed by phosphoenolpyruvate carboxylase: PPC4 (109792814), 109805576, 109810364, 109810580, 109811930, 109815935.
2. Oxaloacetate <=> L-Aspartate. L-Aspartate + 2-Oxoglutarate <=> Oxaloacetate + L-Glutamate (R00355, EC 2.6.1.1). Catalysed by aspartate aminotransferase, chloroplastic: ASP5 (109815346); aspartate aminotransferase, cytoplasmic: ASP3 (109800915); aspartate aminotransferase, mitochondrial: ASP1 (109799344), 109814125.
3. L-Aspartate <=> Oxaloacetate. Reaction R00355 (ASP5, ASP3, ASP1, 109814125), as in step 2 of module M00171.
4. Oxaloacetate <=> (S)-Malate. Reaction R00342 (109788860, 109805010, 109801047, MMDH1, MDH, 109809827), as in step 10 of module M00009.
5. (S)-Malate <=> Pyruvate. (S)-Malate + NAD+ <=> Pyruvate + CO2 + NADH + H+ (R00214, EC 1.1.1.39). Catalysed by malate dehydrogenase (decarboxylating): 109797379, 109803053, NAD-ME1 (109808017).
6. Pyruvate <=> L-Alanine. L-Alanine + 2-Oxoglutarate <=> Pyruvate + L-Glutamate (R00258, EC 2.6.1.2). Catalysed by alanine transaminase: 109817508; glutamate--glyoxylate aminotransferase: AOAT2.
7. L-Alanine <=> Pyruvate. Reaction R00258 (109817508, AOAT2), as in step 6 of module M00171.
8. Pyruvate <=> Phosphoenolpyruvate. ATP + Pyruvate + Orthophosphate <=> AMP + Phosphoenolpyruvate + Diphosphate (R00206, EC 2.7.9.1). Catalysed by pyruvate, orthophosphate dikinase: PPDK (109807808).

## Pyrimidine deoxyribonucleotide biosynthesis, UDP => dTTP (module M00938, complete in this genome)
1. UDP <=> dUDP. Reaction R02018 (109797689, 109799467, RNR2A, TSO2), as in step 7 of module M00053.
2. dUDP <=> dUTP. Reaction R02331 (NDPK2, 109805545, NDPK1), as in step 8 of module M00053.
3. dUTP <=> dUMP. dUTP + H2O <=> dUMP + Diphosphate (R02100, EC 3.6.1.23). Catalysed by dUTP diphosphatase: DUT1 (109797617).
4. dUMP <=> dTMP. dUMP + 5,10-Methylenetetrahydrofolate <=> Dihydrofolate + dTMP (R02101, EC 2.1.1.45). Catalysed by dihydrofolate reductase / thymidylate synthase: 109788871, 109800919.
5. dTMP <=> dTDP. ATP + dTMP <=> ADP + dTDP (R02094, EC 2.7.4.9). Catalysed by dTMP kinase: ZEU1 (109805612).
6. dTDP <=> dTTP. ATP + dTDP <=> ADP + dTTP (R02093, EC 2.7.4.6). Catalysed by nucleoside-diphosphate kinase: NDPK2, 109805545, NDPK1.

## Thiamine biosynthesis, plants, AIR (+ NAD+) => TMP/thiamine/TPP (module M00897, complete in this genome)
1. Glycine + NAD+ <=> ADP-5-ethyl-4-methylthiazole-2-carboxylate. NAD+ + Glycine + [Protein]-L-cysteine <=> ADP-5-ethyl-4-methylthiazole-2-carboxylate + Nicotinamide + [Protein]-dehydroalanine + 3 H2O (R10685, EC 2.4.2.60). Catalysed by cysteine-dependent adenosine diphosphate thiazole synthase: 109795024, 109808173.
2. ADP-5-ethyl-4-methylthiazole-2-carboxylate <=> 2-(2-Carboxy-4-methylthiazol-5-yl)ethyl phosphate. Reaction R10711. No gene is listed for this step.
3. New starting compound: Aminoimidazole ribotide <=> 4-Amino-2-methyl-5-(phosphooxymethyl)pyrimidine. Aminoimidazole ribotide + S-Adenosyl-L-methionine <=> 4-Amino-2-methyl-5-(phosphooxymethyl)pyrimidine + 5'-Deoxyadenosine + L-Methionine + Formate + CO (R03472, EC 4.1.99.17). Catalysed by phosphomethylpyrimidine synthase: THIC (109806476).
4. 4-Amino-2-methyl-5-(phosphooxymethyl)pyrimidine <=> 4-Amino-5-hydroxymethyl-2-methylpyrimidine diphosphate. ATP + 4-Amino-2-methyl-5-(phosphooxymethyl)pyrimidine <=> ADP + 4-Amino-5-hydroxymethyl-2-methylpyrimidine diphosphate (R04509, EC 2.7.4.7). Catalysed by hydroxymethylpyrimidine kinase / phosphomethylpyrimidine kinase / thiamine-phosphate diphosphorylase: TH1 (109804495).
5. 4-Amino-5-hydroxymethyl-2-methylpyrimidine diphosphate + 2-(2-Carboxy-4-methylthiazol-5-yl)ethyl phosphate <=> Thiamin monophosphate. 4-Amino-5-hydroxymethyl-2-methylpyrimidine diphosphate + 2-(2-Carboxy-4-methylthiazol-5-yl)ethyl phosphate <=> Thiamin monophosphate + Diphosphate + CO2 (R10712, EC 2.5.1.3). Catalysed by hydroxymethylpyrimidine kinase / phosphomethylpyrimidine kinase / thiamine-phosphate diphosphorylase: TH1.
6. Thiamin monophosphate <=> Thiamine. Thiamin monophosphate + H2O <=> Thiamine + Orthophosphate (R02135, EC 3.1.3.100). Catalysed by ribosome biogenesis GTPase / thiamine phosphate phosphatase: EMB1688 (109799769); thiamine phosphate phosphatase / amino-HMP aminohydrolase: 109816731.
7. Thiamine <=> Thiamin diphosphate. ATP + Thiamine <=> AMP + Thiamin diphosphate (R00619, EC 2.7.6.2). Catalysed by thiamine pyrophosphokinase: TPK1 (109812210).

## Guanine ribonucleotide biosynthesis, IMP => GDP,GTP (module M00050, complete in this genome)
1. IMP <=> Xanthosine 5'-phosphate. IMP + NAD+ + H2O <=> Xanthosine 5'-phosphate + NADH + H+ (R01130, EC 1.1.1.205). Catalysed by IMP dehydrogenase: 109792258.
2. Xanthosine 5'-phosphate <=> GMP. ATP + Xanthosine 5'-phosphate + Ammonia <=> AMP + Diphosphate + GMP (R01230, EC 6.3.5.2). Catalysed by GMP synthase (glutamine-hydrolysing): 109800239. Alternatively: ATP + Xanthosine 5'-phosphate + L-Glutamine + H2O <=> AMP + Diphosphate + GMP + L-Glutamate (R01231, EC 6.3.5.2). Catalysed by GMP synthase (glutamine-hydrolysing): 109800239.
3. GMP <=> GDP. ATP + GMP <=> ADP + GDP (R00332, EC 2.7.4.8). Catalysed by guanylate kinase: 109793365, 109796193, 109802273, 109815912.
4. GDP <=> GTP. ATP + GDP <=> ADP + GTP (R00330, EC 2.7.4.6). Catalysed by nucleoside-diphosphate kinase: NDPK2, 109805545, NDPK1.

## Pyrimidine ribonucleotide biosynthesis, UMP => UDP/UTP,CDP/CTP (module M00052, complete in this genome)
1. UMP <=> UDP. ATP + UMP <=> ADP + UDP (R00158, EC 2.7.4.14, 2.7.4.22). Catalysed by uridylate kinase: 109799606; UMP-CMP kinase: 109798429, 109808301, 109813007.
2. UDP <=> UTP. ATP + UDP <=> ADP + UTP (R00156, EC 2.7.4.6). Catalysed by nucleoside-diphosphate kinase: NDPK2, 109805545, NDPK1.
3. UTP <=> CTP. ATP + UTP + Ammonia <=> ADP + Orthophosphate + CTP (R00571, EC 6.3.4.2). Catalysed by CTP synthase: 109790942, 109793343, 109817809, 109818630. Alternatively: ATP + UTP + L-Glutamine + H2O <=> ADP + Orthophosphate + CTP + L-Glutamate (R00573, EC 6.3.4.2). Catalysed by CTP synthase: 109790942, 109793343, 109817809, 109818630.
4. CTP <=> CDP. ATP + CDP <=> ADP + CTP (R00570, EC 2.7.4.6). Catalysed by nucleoside-diphosphate kinase: NDPK2, 109805545, NDPK1.

## Flavanone biosynthesis, phenylalanine => naringenin (module M00137, complete in this genome)
1. L-Phenylalanine <=> trans-Cinnamate. Reaction R00697 (109793961, 109796589, 109799986, 109810584, 109814359), as in step 1 of module M00039.
2. trans-Cinnamate <=> 4-Coumarate. Reaction R02253 (109797995, 109806951, C4H), as in step 2 of module M00039.
3. 4-Coumarate <=> p-Coumaroyl-CoA. Reaction R01616 (109788432, 109788437, 109796029, 109798572, 109799009, 109807329, 109808553, 4CL3, 109811616, 109812676, 109813137), as in step 4 of module M00039.
4. p-Coumaroyl-CoA <=> Naringenin chalcone. p-Coumaroyl-CoA + 3 Malonyl-CoA <=> Naringenin chalcone + 4 CoA + 3 CO2 (R01613, EC 2.3.1.74). Catalysed by chalcone synthase: 109788092, 109788891, 109789638, 109792457, 109794831, 109798137, 109799422, 109799561, 109807857, 109810862.
5. Naringenin chalcone <=> Naringenin. Naringenin <=> Naringenin chalcone (R02446, EC 5.5.1.6). Catalysed by chalcone isomerase: 109794138, CHIL (109810077), 109815126, 109815129, 109815132, 109815139.

## Tyrosine degradation, tyrosine => homogentisate (module M00044, complete in this genome)
1. L-Tyrosine <=> 3-(4-Hydroxyphenyl)pyruvate. L-Tyrosine + 2-Oxoglutarate <=> 3-(4-Hydroxyphenyl)pyruvate + L-Glutamate (R00734, EC 2.6.1.1, 2.6.1.5, 2.6.1.9). Catalysed by aspartate aminotransferase, chloroplastic: ASP5; tyrosine aminotransferase: 109788742, 109810381, 109817239; histidinol-phosphate aminotransferase: 109804373; aspartate aminotransferase, cytoplasmic: ASP3; aspartate aminotransferase, mitochondrial: ASP1, 109814125; bifunctional aspartate aminotransferase and glutamate/aspartate-prephenate aminotransferase: 109800268, AAT (109816378).
2. 3-(4-Hydroxyphenyl)pyruvate <=> Homogentisate. 3-(4-Hydroxyphenyl)pyruvate + Oxygen <=> Homogentisate + CO2 (R02521, EC 1.13.11.27). Catalysed by 4-hydroxyphenylpyruvate dioxygenase: PDS1 (109792026).
3. Homogentisate <=> 4-Maleylacetoacetate. Homogentisate + Oxygen <=> 4-Maleylacetoacetate (R02519, EC 1.13.11.5). Catalysed by homogentisate 1,2-dioxygenase: HGO (109805836).
4. 4-Maleylacetoacetate <=> 4-Fumarylacetoacetate (R03181, EC 5.2.1.2). Catalysed by maleylacetoacetate isomerase: 109802388, GSTZ2 (109811405).
5. 4-Fumarylacetoacetate <=> Acetoacetate + Fumarate. Acetoacetate + Fumarate <=> 4-Fumarylacetoacetate + H2O (R01364, EC 3.7.1.2). Catalysed by fumarylacetoacetase: 109804537.

## NAD biosynthesis, aspartate => quinolinate => NAD (module M00115, complete in this genome)
1. L-Aspartate <=> Iminoaspartate. L-Aspartate + Oxygen <=> Iminoaspartate + Hydrogen peroxide (R00481, EC 1.4.3.16). Catalysed by L-aspartate oxidase: AO (109788791).
2. Iminoaspartate <=> Quinolinate. Quinolinate + 2 H2O + Orthophosphate <=> Iminoaspartate + Glycerone phosphate (R04292, EC 2.5.1.72). Catalysed by quinolinate synthase: QS (109791846).
3. Quinolinate <=> Nicotinate D-ribonucleotide. Nicotinate D-ribonucleotide + Diphosphate + CO2 <=> Quinolinate + 5-Phospho-alpha-D-ribose 1-diphosphate (R03348, EC 2.4.2.19). Catalysed by nicotinate-nucleotide pyrophosphorylase (carboxylating): QPT (109796212).
4. Nicotinate D-ribonucleotide <=> Deamino-NAD+. ATP + Nicotinate D-ribonucleotide <=> Diphosphate + Deamino-NAD+ (R03005, EC 2.7.7.1, 2.7.7.18). Catalysed by nicotinamide mononucleotide adenylyltransferase: NMNAT (109795170).
5. Deamino-NAD+ <=> NAD+. ATP + Deamino-NAD+ + L-Glutamine + H2O <=> AMP + Diphosphate + NAD+ + L-Glutamate (R00257, EC 6.3.5.1). Catalysed by NAD+ synthase (glutamine-hydrolysing): 109818480.

## Biotin biosynthesis, pimeloyl-ACP/CoA => biotin (module M00123, complete in this genome)
1. Pimeloyl-[acyl-carrier protein] <=> 8-Amino-7-oxononanoate. Pimeloyl-[acyl-carrier protein] + L-Alanine <=> 8-Amino-7-oxononanoate + Acyl-carrier protein + CO2 (R10124, EC 2.3.1.47). Catalysed by 8-amino-7-oxononanoate synthase: BIOF (109790612).
2. New starting compound: Pimeloyl-CoA <=> 8-Amino-7-oxononanoate. Pimeloyl-CoA + L-Alanine <=> 8-Amino-7-oxononanoate + CoA + CO2 (R03210, EC 2.3.1.47). Catalysed by 8-amino-7-oxononanoate synthase: BIOF.
3. 8-Amino-7-oxononanoate <=> 7,8-Diaminononanoate. S-Adenosyl-L-methionine + 8-Amino-7-oxononanoate <=> S-Adenosyl-4-methylthio-2-oxobutanoate + 7,8-Diaminononanoate (R03231, EC 2.6.1.62). Catalysed by bifunctional dethiobiotin synthetase / spermidine---8-amino-7-oxononanoate transaminase: BIO1 (109808728).
4. 7,8-Diaminononanoate <=> Dethiobiotin. ATP + 7,8-Diaminononanoate + CO2 <=> ADP + Orthophosphate + Dethiobiotin (R03182, EC 6.3.3.3). Catalysed by bifunctional dethiobiotin synthetase / spermidine---8-amino-7-oxononanoate transaminase: BIO1.
5. Dethiobiotin <=> Biotin. Dethiobiotin + Sulfur donor + 2 S-Adenosyl-L-methionine + 2 e- + 2 H+ <=> Biotin + 2 L-Methionine + 2 5'-Deoxyadenosine (R01078, EC 2.8.1.6). Catalysed by biotin synthase: BIO2 (109799184).

## Sphingosine biosynthesis (module M00099, complete in this genome)
1. Palmitoyl-CoA <=> 3-Dehydrosphinganine. Palmitoyl-CoA + L-Serine <=> 3-Dehydrosphinganine + CoA + CO2 (R01281, EC 2.3.1.50). Catalysed by serine palmitoyltransferase: 109803517, LCB1 (109814206).
2. 3-Dehydrosphinganine <=> Sphinganine. Sphinganine + NADP+ <=> 3-Dehydrosphinganine + NADPH + H+ (R02978, EC 1.1.1.102). Catalysed by 3-dehydrosphinganine reductase: TSC10A (109805649).
3. Sphinganine <=> Dihydroceramide. Acyl-CoA + Sphinganine <=> CoA + Dihydroceramide (R06517, EC 2.3.1.291, 2.3.1.297). Catalysed by very-long-chain ceramide synthase: 109788977, 109806080; ceramide synthase: LOH2 (109801348).
4. Dihydroceramide <=> N-Acylsphingosine. Dihydroceramide + 2 Ferrocytochrome b5 + Oxygen + 2 H+ <=> N-Acylsphingosine + 2 Ferricytochrome b5 + 2 H2O (R06519, EC 1.14.19.17). Catalysed by sphingolipid 4-desaturase/C4-monooxygenase: DES-1-LIKE (109803659).
5. N-Acylsphingosine <=> Sphingosine. N-Acylsphingosine + H2O <=> Fatty acid + Sphingosine (R01494, EC 3.5.1.23). Catalysed by neutral ceramidase: 109793302, 109795386, 109798512, 109806181, 109815333.

## N-glycan precursor trimming (module M00073, complete in this genome)
1. (Glc)3 (GlcNAc)2 (Man)9 (Asn)1 <=> (Glc)2 (GlcNAc)2 (Man)9 (Asn)1. H2O + G00009 <=> beta-D-Glucose + G00171 (R05979, EC 3.2.1.106). Catalysed by mannosyl-oligosaccharide glucosidase: 109810676, 109810719.
2. (Glc)2 (GlcNAc)2 (Man)9 (Asn)1 <=> (Glc)1 (GlcNAc)2 (Man)9 (Asn)1. H2O + G00171 <=> D-Glucose + G00010 (R05980, EC 3.2.1.207). Catalysed by mannosyl-oligosaccharide alpha-1,3-glucosidase: RSW3 (109814841).
3. (Glc)1 (GlcNAc)2 (Man)9 (Asn)1 <=> (GlcNAc)2 (Man)9 (Asn)1. H2O + G00010 <=> D-Glucose + G00011 (R05981, EC 3.2.1.207). Catalysed by mannosyl-oligosaccharide alpha-1,3-glucosidase: RSW3.
4. (GlcNAc)2 (Man)9 (Asn)1 <=> (GlcNAc)2 (Man)8 (Asn)1. H2O + G00011 <=> D-Mannose + G10694 (R06722, EC 3.2.1.209). Catalysed by endoplasmic reticulum Man9GlcNAc2 1,2-alpha-mannosidase: MNS3 (109789197).
5. (GlcNAc)2 (Man)8 (Asn)1 <=> (GlcNAc)2 (Man)5 (Asn)1. G10694 + 3 H2O <=> G00012 + 3 D-Mannose (R12479, EC 3.2.1.113). Catalysed by mannosyl-oligosaccharide alpha-1,2-mannosidase: 109807339, 109816992.

## Glycogen biosynthesis, glucose-1P => glycogen/starch (module M00854, complete in this genome)
1. D-Glucose 1-phosphate <=> UDP-glucose. UTP + D-Glucose 1-phosphate <=> Diphosphate + UDP-glucose (R00289, EC 2.7.7.64, 2.7.7.9). Catalysed by UTP--glucose-1-phosphate uridylyltransferase: 109803916, 109810179, 109814160; UDP-sugar pyrophosphorylase: USP (109796895); UTP---glucose-1-phosphate uridylyltransferase: UGP3 (109808026).
2. UDP-glucose <=> Amylose. UDP-glucose + Amylose <=> UDP + Amylose (R00292, EC 2.4.1.242). Catalysed by granule-bound starch synthase: 109808324, 109816601.
